Biosynthesis of amino acids - Massilia sp. NR 4-1
KEGG pathway mnr01230
Organism: Massilia sp. NR 4-1 (Prokaryotes > Bacteria > Betaproteobacteria > Massilia)
Derived from the reference map by orthology, which does not show that the pathway is active here.
Class: Pathway map

Valine/isoleucine biosynthesis, pyruvate => valine / 2-oxobutanoate => isoleucine (module M00019, complete in this genome):
1) Pyruvate => (S)-2-Acetolactate. (S)-2-Acetolactate + CO2 <=> 2 Pyruvate (R00226, EC 2.2.1.6). Catalysed by acetolactate synthase I/II/III large subunit: ACZ75_00430, ACZ75_04520, ACZ75_14095; acetolactate synthase I/III small subunit: ACZ75_00435.
2) (S)-2-Acetolactate <=> 3-Hydroxy-3-methyl-2-oxobutanoic acid (R05071, EC 1.1.1.86). Catalysed by ketol-acid reductoisomerase: ACZ75_00440.
3) 3-Hydroxy-3-methyl-2-oxobutanoic acid => (R)-2,3-Dihydroxy-3-methylbutanoate. (R)-2,3-Dihydroxy-3-methylbutanoate + NADP+ <=> 3-Hydroxy-3-methyl-2-oxobutanoic acid + NADPH + H+ (R04440, EC 1.1.1.86). Catalysed by ketol-acid reductoisomerase: ACZ75_00440.
Alternative to steps 2-3: (S)-2-Acetolactate => (R)-2,3-Dihydroxy-3-methylbutanoate. (R)-2,3-Dihydroxy-3-methylbutanoate + NADP+ <=> (S)-2-Acetolactate + NADPH + H+ (R04439, EC 1.1.1.86). Catalysed by ketol-acid reductoisomerase: ACZ75_00440.
4) (R)-2,3-Dihydroxy-3-methylbutanoate => 3-Methyl-2-oxobutanoic acid. (R)-2,3-Dihydroxy-3-methylbutanoate <=> 3-Methyl-2-oxobutanoic acid + H2O (R04441, EC 4.2.1.9). Catalysed by dihydroxy-acid dehydratase: ACZ75_24460.
5) 3-Methyl-2-oxobutanoic acid <=> L-Valine. L-Valine + 2-Oxoglutarate <=> 3-Methyl-2-oxobutanoic acid + L-Glutamate (R01214, EC 2.6.1.42). Catalysed by branched-chain amino acid aminotransferase: ACZ75_10270.
6) New starting compound: 2-Oxobutanoate => (S)-2-Aceto-2-hydroxybutanoate. Pyruvate + 2-Oxobutanoate <=> (S)-2-Aceto-2-hydroxybutanoate + CO2 (R08648, EC 2.2.1.6). Catalysed by acetolactate synthase I/II/III large subunit: ACZ75_00430, ACZ75_04520, ACZ75_14095; acetolactate synthase I/III small subunit: ACZ75_00435.
7) (S)-2-Aceto-2-hydroxybutanoate <=> (R)-3-Hydroxy-3-methyl-2-oxopentanoate (R05069, EC 1.1.1.86). Catalysed by ketol-acid reductoisomerase: ACZ75_00440.
8) (R)-3-Hydroxy-3-methyl-2-oxopentanoate => (R)-2,3-Dihydroxy-3-methylpentanoate. (R)-2,3-Dihydroxy-3-methylpentanoate + NADP+ <=> (R)-3-Hydroxy-3-methyl-2-oxopentanoate + NADPH + H+ (R05068, EC 1.1.1.86). Catalysed by ketol-acid reductoisomerase: ACZ75_00440.
9) (R)-2,3-Dihydroxy-3-methylpentanoate => (S)-3-Methyl-2-oxopentanoic acid. (R)-2,3-Dihydroxy-3-methylpentanoate <=> (S)-3-Methyl-2-oxopentanoic acid + H2O (R05070, EC 4.2.1.9). Catalysed by dihydroxy-acid dehydratase: ACZ75_24460.
10) (S)-3-Methyl-2-oxopentanoic acid <=> L-Isoleucine. L-Isoleucine + 2-Oxoglutarate <=> (S)-3-Methyl-2-oxopentanoic acid + L-Glutamate (R02199, EC 2.6.1.42). Catalysed by branched-chain amino acid aminotransferase: ACZ75_10270.

Lysine biosynthesis, succinyl-DAP pathway, aspartate => lysine (module M00016, complete in this genome):
1) L-Aspartate => 4-Phospho-L-aspartate. ATP + L-Aspartate <=> ADP + 4-Phospho-L-aspartate (R00480, EC 2.7.2.4). Catalysed by aspartate kinase: ACZ75_08815.
2) 4-Phospho-L-aspartate => L-Aspartate 4-semialdehyde. L-Aspartate 4-semialdehyde + Orthophosphate + NADP+ <=> 4-Phospho-L-aspartate + NADPH + H+ (R02291, EC 1.2.1.11). Catalysed by aspartate-semialdehyde dehydrogenase: ACZ75_26010.
3) L-Aspartate 4-semialdehyde => (2S,4S)-4-Hydroxy-2,3,4,5-tetrahydrodipicolinate. L-Aspartate 4-semialdehyde + Pyruvate <=> (2S,4S)-4-Hydroxy-2,3,4,5-tetrahydrodipicolinate + H2O (R10147, EC 4.3.3.7). Catalysed by 4-hydroxy-tetrahydrodipicolinate synthase: ACZ75_25805.
4) (2S,4S)-4-Hydroxy-2,3,4,5-tetrahydrodipicolinate => 2,3,4,5-Tetrahydrodipicolinate. 2,3,4,5-Tetrahydrodipicolinate + NAD+ + H2O <=> (2S,4S)-4-Hydroxy-2,3,4,5-tetrahydrodipicolinate + NADH + H+ (R04198, EC 1.17.1.8). Catalysed by 4-hydroxy-tetrahydrodipicolinate reductase: ACZ75_21470. Alternatively: 2,3,4,5-Tetrahydrodipicolinate + NADP+ + H2O <=> (2S,4S)-4-Hydroxy-2,3,4,5-tetrahydrodipicolinate + NADPH + H+ (R04199, EC 1.17.1.8). Catalysed by 4-hydroxy-tetrahydrodipicolinate reductase: ACZ75_21470.
5) 2,3,4,5-Tetrahydrodipicolinate => N-Succinyl-2-L-amino-6-oxoheptanedioate. Succinyl-CoA + 2,3,4,5-Tetrahydrodipicolinate + H2O <=> CoA + N-Succinyl-2-L-amino-6-oxoheptanedioate (R04365, EC 2.3.1.117). Catalysed by 2,3,4,5-tetrahydropyridine-2,6-dicarboxylate N-succinyltransferase: ACZ75_00985.
6) N-Succinyl-2-L-amino-6-oxoheptanedioate => N-Succinyl-LL-2,6-diaminoheptanedioate. N-Succinyl-LL-2,6-diaminoheptanedioate + 2-Oxoglutarate <=> N-Succinyl-2-L-amino-6-oxoheptanedioate + L-Glutamate (R04475, EC 2.6.1.17). Catalysed by N-succinyldiaminopimelate aminotransferase: ACZ75_00990.
7) N-Succinyl-LL-2,6-diaminoheptanedioate => LL-2,6-Diaminoheptanedioate. N-Succinyl-LL-2,6-diaminoheptanedioate + H2O <=> Succinate + LL-2,6-Diaminoheptanedioate (R02734, EC 3.5.1.18). Catalysed by succinyl-diaminopimelate desuccinylase: ACZ75_00965.
8) LL-2,6-Diaminoheptanedioate <=> meso-2,6-Diaminoheptanedioate (R02735, EC 5.1.1.7). Catalysed by diaminopimelate epimerase: ACZ75_17425.
9) meso-2,6-Diaminoheptanedioate => L-Lysine. meso-2,6-Diaminoheptanedioate <=> L-Lysine + CO2 (R00451, EC 4.1.1.20). Catalysed by diaminopimelate decarboxylase: ACZ75_16470, ACZ75_18120.

Shikimate pathway, phosphoenolpyruvate + erythrose-4P => chorismate (module M00022, complete in this genome):
1) Phosphoenolpyruvate + D-Erythrose 4-phosphate => 2-Dehydro-3-deoxy-D-arabino-heptonate 7-phosphate. Phosphoenolpyruvate + D-Erythrose 4-phosphate + H2O <=> 2-Dehydro-3-deoxy-D-arabino-heptonate 7-phosphate + Orthophosphate (R01826, EC 2.5.1.54). Catalysed by 3-deoxy-7-phosphoheptulonate synthase: ACZ75_13165, ACZ75_23495.
2) 2-Dehydro-3-deoxy-D-arabino-heptonate 7-phosphate => 3-Dehydroquinate. 2-Dehydro-3-deoxy-D-arabino-heptonate 7-phosphate <=> 3-Dehydroquinate + Orthophosphate (R03083, EC 4.2.3.4). Catalysed by 3-dehydroquinate synthase: aroB (ACZ75_04290); shikimate kinase / 3-dehydroquinate synthase: ACZ75_16420.
3) 3-Dehydroquinate => 3-Dehydroshikimate. 3-Dehydroquinate <=> 3-Dehydroshikimate + H2O (R03084, EC 4.2.1.10). Catalysed by 3-dehydroquinate dehydratase II: ACZ75_22995.
4) 3-Dehydroshikimate => Shikimate. Shikimate + NADP+ <=> 3-Dehydroshikimate + NADPH + H+ (R02413, EC 1.1.1.25). Catalysed by shikimate dehydrogenase: aroE (ACZ75_23035).
5) Shikimate => Shikimate 3-phosphate. ATP + Shikimate <=> ADP + Shikimate 3-phosphate (R02412, EC 2.7.1.71). Catalysed by shikimate kinase / 3-dehydroquinate synthase: ACZ75_16420.
6) Shikimate 3-phosphate => 5-O-(1-Carboxyvinyl)-3-phosphoshikimate. Phosphoenolpyruvate + Shikimate 3-phosphate <=> Orthophosphate + 5-O-(1-Carboxyvinyl)-3-phosphoshikimate (R03460, EC 2.5.1.19). Catalysed by 3-phosphoshikimate 1-carboxyvinyltransferase: ACZ75_12075.
7) 5-O-(1-Carboxyvinyl)-3-phosphoshikimate => Chorismate. 5-O-(1-Carboxyvinyl)-3-phosphoshikimate <=> Chorismate + Orthophosphate (R01714, EC 4.2.3.5). Catalysed by chorismate synthase: ACZ75_06970.

Histidine biosynthesis, PRPP => histidine (module M00026, complete in this genome):
1) 5-Phospho-alpha-D-ribose 1-diphosphate => 1-(5-Phospho-D-ribosyl)-ATP. 1-(5-Phospho-D-ribosyl)-ATP + Diphosphate <=> ATP + 5-Phospho-alpha-D-ribose 1-diphosphate (R01071, EC 2.4.2.17). Catalysed by ATP phosphoribosyltransferase: hisG (ACZ75_19840); ATP phosphoribosyltransferase regulatory subunit: hisZ (ACZ75_26795).
2) 1-(5-Phospho-D-ribosyl)-ATP => Phosphoribosyl-AMP. 1-(5-Phospho-D-ribosyl)-ATP + H2O <=> Phosphoribosyl-AMP + Diphosphate (R04035, EC 3.6.1.31). Catalysed by phosphoribosyl-ATP pyrophosphohydrolase: ACZ75_19885.
3) Phosphoribosyl-AMP => 5-(5-Phospho-D-ribosylaminoformimino)-1-(5-phosphoribosyl)-imidazole-4-carboxamide. Phosphoribosyl-AMP + H2O <=> 5-(5-Phospho-D-ribosylaminoformimino)-1-(5-phosphoribosyl)-imidazole-4-carboxamide (R04037, EC 3.5.4.19). Catalysed by phosphoribosyl-AMP cyclohydrolase: ACZ75_19880.
4) 5-(5-Phospho-D-ribosylaminoformimino)-1-(5-phosphoribosyl)-imidazole-4-carboxamide <=> N-(5'-Phospho-D-1'-ribulosylformimino)-5-amino-1-(5''-phospho-D-ribosyl)-4-imidazolecarboxamide (R04640, EC 5.3.1.16). Catalysed by phosphoribosylformimino-5-aminoimidazole carboxamide ribotide isomerase: ACZ75_19870.
5) N-(5'-Phospho-D-1'-ribulosylformimino)-5-amino-1-(5''-phospho-D-ribosyl)-4-imidazolecarboxamide => D-erythro-1-(Imidazol-4-yl)glycerol 3-phosphate. N-(5'-Phospho-D-1'-ribulosylformimino)-5-amino-1-(5''-phospho-D-ribosyl)-4-imidazolecarboxamide + L-Glutamine <=> D-erythro-1-(Imidazol-4-yl)glycerol 3-phosphate + 1-(5'-Phosphoribosyl)-5-amino-4-imidazolecarboxamide + L-Glutamate (R04558, EC 4.3.2.10). Catalysed by imidazole glycerol-phosphate synthase subunit HisF: ACZ75_19875; imidazole glycerol-phosphate synthase subunit HisH: hisH (ACZ75_19865).
6) D-erythro-1-(Imidazol-4-yl)glycerol 3-phosphate => 3-(Imidazol-4-yl)-2-oxopropyl phosphate. D-erythro-1-(Imidazol-4-yl)glycerol 3-phosphate <=> 3-(Imidazol-4-yl)-2-oxopropyl phosphate + H2O (R03457, EC 4.2.1.19). Catalysed by imidazoleglycerol-phosphate dehydratase: ACZ75_19860.
7) 3-(Imidazol-4-yl)-2-oxopropyl phosphate => L-Histidinol phosphate. L-Histidinol phosphate + 2-Oxoglutarate <=> 3-(Imidazol-4-yl)-2-oxopropyl phosphate + L-Glutamate (R03243, EC 2.6.1.9). Catalysed by histidinol-phosphate aminotransferase: ACZ75_12085, ACZ75_19855.
8) L-Histidinol phosphate => L-Histidinol. Reaction R03013. No gene is listed for this step.
9) L-Histidinol => L-Histidinal. L-Histidinol + NAD+ <=> L-Histidinal + NADH + H+ (R03012, EC 1.1.1.23). Catalysed by histidinol dehydrogenase: ACZ75_19845.
10) L-Histidinal => L-Histidine. L-Histidinal + H2O + NAD+ <=> L-Histidine + NADH + H+ (R01163, EC 1.1.1.23). Catalysed by histidinol dehydrogenase: ACZ75_19845.

Tryptophan biosynthesis, chorismate => tryptophan (module M00023, complete in this genome):
1) Chorismate => Anthranilate. Chorismate + Ammonia <=> Anthranilate + Pyruvate + H2O (R00985, EC 4.1.3.27). Catalysed by anthranilate synthase component I: ACZ75_15410; anthranilate synthase component II: ACZ75_15415. Alternatively: Chorismate + L-Glutamine <=> Anthranilate + Pyruvate + L-Glutamate (R00986, EC 4.1.3.27). Catalysed by anthranilate synthase component I: ACZ75_15410; anthranilate synthase component II: ACZ75_15415.
2) Anthranilate => N-(5-Phospho-D-ribosyl)anthranilate. N-(5-Phospho-D-ribosyl)anthranilate + Diphosphate <=> Anthranilate + 5-Phospho-alpha-D-ribose 1-diphosphate (R01073, EC 2.4.2.18). Catalysed by anthranilate phosphoribosyltransferase: trpD (ACZ75_15420).
3) N-(5-Phospho-D-ribosyl)anthranilate <=> 1-(2-Carboxyphenylamino)-1-deoxy-D-ribulose 5-phosphate (R03509, EC 5.3.1.24). Catalysed by phosphoribosylanthranilate isomerase: ACZ75_26025.
4) 1-(2-Carboxyphenylamino)-1-deoxy-D-ribulose 5-phosphate => Indoleglycerol phosphate. 1-(2-Carboxyphenylamino)-1-deoxy-D-ribulose 5-phosphate <=> Indoleglycerol phosphate + CO2 + H2O (R03508, EC 4.1.1.48). Catalysed by indole-3-glycerol phosphate synthase: trpC (ACZ75_15430).
5) Indoleglycerol phosphate => L-Tryptophan. L-Serine + Indoleglycerol phosphate <=> L-Tryptophan + D-Glyceraldehyde 3-phosphate + H2O (R02722, EC 4.2.1.20). Catalysed by tryptophan synthase alpha chain: ACZ75_26035; tryptophan synthase beta chain: ACZ75_26030.

Glycolysis, core module involving three-carbon compounds (module M00002, complete in this genome):
1) Glycerone phosphate <=> D-Glyceraldehyde 3-phosphate. D-Glyceraldehyde 3-phosphate <=> Glycerone phosphate (R01015, EC 5.3.1.1). Catalysed by triosephosphate isomerase (TIM): ACZ75_00595.
2) D-Glyceraldehyde 3-phosphate <=> 3-Phospho-D-glyceroyl phosphate. D-Glyceraldehyde 3-phosphate + Orthophosphate + NAD+ <=> 3-Phospho-D-glyceroyl phosphate + NADH + H+ (R01061, EC 1.2.1.12). Catalysed by glyceraldehyde 3-phosphate dehydrogenase (phosphorylating): gapA (ACZ75_13225).
3) 3-Phospho-D-glyceroyl phosphate <=> 3-Phospho-D-glycerate. ATP + 3-Phospho-D-glycerate <=> ADP + 3-Phospho-D-glyceroyl phosphate (R01512, EC 2.7.2.3). Catalysed by phosphoglycerate kinase: ACZ75_22080.
4) 3-Phospho-D-glycerate <=> 2-Phospho-D-glycerate. 2-Phospho-D-glycerate <=> 3-Phospho-D-glycerate (R01518, EC 5.4.2.11). Catalysed by 2,3-bisphosphoglycerate-dependent phosphoglycerate mutase: gpmA (ACZ75_17570); 2,3-bisphosphoglycerate-dependent phosphoglycerate mutase: ACZ75_14745.
5) 2-Phospho-D-glycerate <=> Phosphoenolpyruvate. 2-Phospho-D-glycerate <=> Phosphoenolpyruvate + H2O (R00658, EC 4.2.1.11). Catalysed by enolase 1/2/3: eno (ACZ75_25670).
6) Phosphoenolpyruvate => Pyruvate. ATP + Pyruvate <=> ADP + Phosphoenolpyruvate (R00200, EC 2.7.1.40). Catalysed by pyruvate kinase: ACZ75_08960, ACZ75_22085.

Threonine biosynthesis, aspartate => homoserine => threonine (module M00018, complete in this genome):
1) L-Aspartate => 4-Phospho-L-aspartate. Reaction R00480 (ACZ75_08815), as in step 1 of module M00016.
2) 4-Phospho-L-aspartate => L-Aspartate 4-semialdehyde. Reaction R02291 (ACZ75_26010), as in step 2 of module M00016.
3) L-Aspartate 4-semialdehyde => L-Homoserine. L-Homoserine + NAD+ <=> L-Aspartate 4-semialdehyde + NADH + H+ (R01773, EC 1.1.1.3). Catalysed by homoserine dehydrogenase: ACZ75_26265. Alternatively: L-Homoserine + NADP+ <=> L-Aspartate 4-semialdehyde + NADPH + H+ (R01775, EC 1.1.1.3). Catalysed by homoserine dehydrogenase: ACZ75_26265.
4) L-Homoserine => O-Phospho-L-homoserine. ATP + L-Homoserine <=> ADP + O-Phospho-L-homoserine (R01771, EC 2.7.1.39). Catalysed by homoserine kinase type II: ACZ75_14605.
5) O-Phospho-L-homoserine => L-Threonine. O-Phospho-L-homoserine + H2O <=> L-Threonine + Orthophosphate (R01466, EC 4.2.3.1). Catalysed by threonine synthase: ACZ75_06205.

Pentose phosphate pathway, non-oxidative phase, fructose-6P => ribose-5P (module M00007, complete in this genome):
1) D-Fructose 6-phosphate + D-Glyceraldehyde 3-phosphate <=> D-Erythrose 4-phosphate + D-Xylulose 5-phosphate (R01067, EC 2.2.1.1). Catalysed by transketolase: ACZ75_13230.
2) D-Erythrose 4-phosphate + D-Fructose 6-phosphate <=> Sedoheptulose 7-phosphate + D-Glyceraldehyde 3-phosphate. Sedoheptulose 7-phosphate + D-Glyceraldehyde 3-phosphate <=> D-Erythrose 4-phosphate + D-Fructose 6-phosphate (R08575, EC 2.2.1.2). Catalysed by transaldolase: ACZ75_25420.
3) Sedoheptulose 7-phosphate + D-Glyceraldehyde 3-phosphate <=> D-Ribose 5-phosphate + D-Xylulose 5-phosphate (R01641, EC 2.2.1.1). Catalysed by transketolase: ACZ75_13230.
4) D-Xylulose 5-phosphate <=> D-Ribulose 5-phosphate. D-Ribulose 5-phosphate <=> D-Xylulose 5-phosphate (R01529, EC 5.1.3.1). Catalysed by ribulose-phosphate 3-epimerase: ACZ75_15400.
5) D-Ribulose 5-phosphate <=> D-Ribose 5-phosphate. D-Ribose 5-phosphate <=> D-Ribulose 5-phosphate (R01056, EC 5.3.1.6). Catalysed by ribose 5-phosphate isomerase A: ACZ75_25500.

Serine biosynthesis, glycerate-3P => serine (module M00020, complete in this genome):
1) 3-Phospho-D-glycerate <=> 3-Phosphonooxypyruvate. 3-Phospho-D-glycerate + NAD+ <=> 3-Phosphonooxypyruvate + NADH + H+ (R01513, EC 1.1.1.95). Catalysed by D-3-phosphoglycerate dehydrogenase / 2-oxoglutarate reductase: ACZ75_20140.
2) 3-Phosphonooxypyruvate <=> O-Phospho-L-serine. O-Phospho-L-serine + 2-Oxoglutarate <=> 3-Phosphonooxypyruvate + L-Glutamate (R04173, EC 2.6.1.52). Catalysed by phosphoserine aminotransferase: ACZ75_12095.
3) O-Phospho-L-serine => L-Serine. O-Phospho-L-serine + H2O <=> L-Serine + Orthophosphate (R00582, EC 3.1.3.3). Catalysed by phosphoserine phosphatase: ACZ75_07405.

Phenylalanine biosynthesis, chorismate => phenylpyruvate => phenylalanine (module M00024, complete in this genome):
1) Chorismate <=> Prephenate (R01715, EC 5.4.99.5). Catalysed by chorismate mutase / prephenate dehydratase: ACZ75_12090.
2) Prephenate => Phenylpyruvate. Prephenate <=> Phenylpyruvate + H2O + CO2 (R01373, EC 4.2.1.51). Catalysed by chorismate mutase / prephenate dehydratase: ACZ75_12090.
3) Phenylpyruvate => L-Phenylalanine. L-Phenylalanine + 2-Oxoglutarate <=> Phenylpyruvate + L-Glutamate (R00694, EC 2.6.1.1, 2.6.1.57, 2.6.1.9). Catalysed by aspartate aminotransferase: ACZ75_08525; histidinol-phosphate aminotransferase: ACZ75_12085, ACZ75_19855; aromatic-amino-acid transaminase: ACZ75_26860.

Tyrosine biosynthesis, chorismate => HPP => tyrosine (module M00025, complete in this genome):
1) Chorismate => Prephenate. Reaction R01715 (ACZ75_12090), as in step 1 of module M00024.
2) Prephenate => 3-(4-Hydroxyphenyl)pyruvate. Prephenate + NAD+ <=> 3-(4-Hydroxyphenyl)pyruvate + CO2 + NADH + H+ (R01728, EC 1.3.1.12). Catalysed by prephenate dehydrogenase: ACZ75_12080.
3) 3-(4-Hydroxyphenyl)pyruvate => L-Tyrosine. L-Tyrosine + 2-Oxoglutarate <=> 3-(4-Hydroxyphenyl)pyruvate + L-Glutamate (R00734, EC 2.6.1.1, 2.6.1.57, 2.6.1.9). Catalysed by aspartate aminotransferase: ACZ75_08525; histidinol-phosphate aminotransferase: ACZ75_12085, ACZ75_19855; aromatic-amino-acid transaminase: ACZ75_26860.

Citrate cycle, first carbon oxidation, oxaloacetate => 2-oxoglutarate (module M00010, complete in this genome):
1) Oxaloacetate + Acetyl-CoA => Citrate. Citrate + CoA <=> Acetyl-CoA + H2O + Oxaloacetate (R00351, EC 2.3.3.1, 2.3.3.5). Catalysed by citrate synthase: ACZ75_04515, ACZ75_11500, gltA (ACZ75_26615); 2-methylcitrate synthase: ACZ75_11445.
2) Citrate => Isocitrate. Citrate <=> cis-Aconitate + H2O (R01325, EC 4.2.1.3). Catalysed by aconitate hydratase A / 2-methylisocitrate dehydratase: acnA (ACZ75_26565). Then: Isocitrate <=> cis-Aconitate + H2O (R01900, EC 4.2.1.3). Catalysed by aconitate hydratase A / 2-methylisocitrate dehydratase: acnA. Alternatively: Citrate <=> Isocitrate (R01324, EC 4.2.1.3). Catalysed by aconitate hydratase A / 2-methylisocitrate dehydratase: acnA.
3) Isocitrate => 2-Oxoglutarate. Isocitrate + NADP+ <=> Oxalosuccinate + NADPH + H+ (R01899, EC 1.1.1.42). Catalysed by isocitrate dehydrogenase: ACZ75_11520. Then: Oxalosuccinate <=> 2-Oxoglutarate + CO2 (R00268, EC 1.1.1.42). Catalysed by isocitrate dehydrogenase: ACZ75_11520. Alternatively: Isocitrate + NADP+ <=> 2-Oxoglutarate + CO2 + NADPH + H+ (R00267, EC 1.1.1.42). Catalysed by isocitrate dehydrogenase: ACZ75_11520.

Proline biosynthesis, glutamate => proline (module M00015, complete in this genome):
1) L-Glutamate => L-Glutamyl 5-phosphate. ATP + L-Glutamate <=> ADP + L-Glutamyl 5-phosphate (R00239, EC 2.7.2.11). Catalysed by glutamate 5-kinase: ACZ75_13440.
2) L-Glutamyl 5-phosphate => L-Glutamate 5-semialdehyde. L-Glutamate 5-semialdehyde + Orthophosphate + NADP+ <=> L-Glutamyl 5-phosphate + NADPH + H+ (R03313, EC 1.2.1.41). Catalysed by glutamate-5-semialdehyde dehydrogenase: ACZ75_21520.
3) L-Glutamate 5-semialdehyde => (S)-1-Pyrroline-5-carboxylate. L-Glutamate 5-semialdehyde <=> (S)-1-Pyrroline-5-carboxylate + H2O (R03314). Non-enzymatic.
4) (S)-1-Pyrroline-5-carboxylate => L-Proline. L-Proline + NADP+ <=> (S)-1-Pyrroline-5-carboxylate + NADPH + H+ (R01251, EC 1.5.1.2). Catalysed by pyrroline-5-carboxylate reductase: ACZ75_14380.

Arginine biosynthesis, ornithine => arginine (module M00844, complete in this genome):
1) Carbamoyl phosphate + L-Ornithine => L-Citrulline. Carbamoyl phosphate + L-Ornithine <=> Orthophosphate + L-Citrulline (R01398, EC 2.1.3.3). Catalysed by ornithine carbamoyltransferase: ACZ75_11190.
2) L-Citrulline + L-Aspartate => N-(L-Arginino)succinate. ATP + L-Citrulline + L-Aspartate <=> AMP + Diphosphate + N-(L-Arginino)succinate (R01954, EC 6.3.4.5). Catalysed by argininosuccinate synthase: ACZ75_11195.
3) N-(L-Arginino)succinate => L-Arginine + Fumarate. N-(L-Arginino)succinate <=> Fumarate + L-Arginine (R01086, EC 4.3.2.1). Catalysed by argininosuccinate lyase: ACZ75_22730.

Cysteine biosynthesis, serine => cysteine (module M00021, complete in this genome):
1) L-Serine => O-Acetyl-L-serine. L-Serine + Acetyl-CoA <=> O-Acetyl-L-serine + CoA (R00586, EC 2.3.1.30). Catalysed by serine O-acetyltransferase: ACZ75_02705, ACZ75_09020.
2) O-Acetyl-L-serine + Hydrogen sulfide => L-Cysteine. O-Acetyl-L-serine + Hydrogen sulfide <=> L-Cysteine + Acetate (R00897, EC 2.5.1.47). Catalysed by cysteine synthase: ACZ75_22170.

Cysteine biosynthesis, homocysteine + serine => cysteine (module M00338, complete in this genome):
1) L-Serine + L-Homocysteine => L-Cystathionine. L-Serine + L-Homocysteine <=> L-Cystathionine + H2O (R01290, EC 4.2.1.22). Catalysed by cystathionine beta-synthase: ACZ75_07820, ACZ75_23675.
2) L-Cystathionine => L-Cysteine. L-Cystathionine + H2O <=> L-Cysteine + Ammonia + 2-Oxobutanoate (R01001, EC 4.4.1.1). Catalysed by cystathionine gamma-lyase: ACZ75_07825.

Methionine biosynthesis, aspartate => homoserine => methionine (module M00017, partly present):
1) L-Aspartate => 4-Phospho-L-aspartate. Reaction R00480 (ACZ75_08815), as in step 1 of module M00016.
2) 4-Phospho-L-aspartate => L-Aspartate 4-semialdehyde. Reaction R02291 (ACZ75_26010), as in step 2 of module M00016.
3) L-Aspartate 4-semialdehyde => L-Homoserine. Reaction R01773 (ACZ75_26265), as in step 3 of module M00018. Alternatively: Reaction R01775 (ACZ75_26265), as in step 3 of module M00018.
4) L-Homoserine => O-Succinyl-L-homoserine. Succinyl-CoA + L-Homoserine <=> CoA + O-Succinyl-L-homoserine (R01777, EC 2.3.1.46). Catalysed by homoserine O-acetyltransferase/O-succinyltransferase: metX (ACZ75_15070).
5) O-Succinyl-L-homoserine => L-Cystathionine. Reaction R03260. No gene is listed for this step.
6) From the product of step 3: L-Homoserine => O-Phospho-L-homoserine. Reaction R01771 (ACZ75_14605), as in step 4 of module M00018.
7) O-Phospho-L-homoserine => L-Cystathionine. Reaction R13363. No gene is listed for this step.
8) L-Cystathionine => L-Homocysteine. L-Cystathionine + H2O <=> L-Homocysteine + Ammonia + Pyruvate (R01286, EC 4.4.1.13). Catalysed by cysteine-S-conjugate beta-lyase: ACZ75_07445.
9) L-Homocysteine => L-Methionine. 5-Methyltetrahydrofolate + L-Homocysteine <=> Tetrahydrofolate + L-Methionine (R00946, EC 2.1.1.13). Catalysed by 5-methyltetrahydrofolate--homocysteine methyltransferase: ACZ75_14895. Alternatively: 5-Methyltetrahydropteroyltri-L-glutamate + L-Homocysteine <=> Tetrahydropteroyltri-L-glutamate + L-Methionine (R04405, EC 2.1.1.14). Catalysed by 5-methyltetrahydropteroyltriglutamate--homocysteine methyltransferase: ACZ75_18505.

Ornithine biosynthesis, glutamate => ornithine (module M00028, partly present):
1) L-Glutamate => N-Acetyl-L-glutamate. Acetyl-CoA + L-Glutamate <=> CoA + N-Acetyl-L-glutamate (R00259, EC 2.3.1.1). Catalysed by glutamate N-acetyltransferase / amino-acid N-acetyltransferase: argJ (ACZ75_13940); amino-acid N-acetyltransferase: ACZ75_25515.
2) N-Acetyl-L-glutamate => N-Acetyl-L-glutamate 5-phosphate. ATP + N-Acetyl-L-glutamate <=> ADP + N-Acetyl-L-glutamate 5-phosphate (R02649, EC 2.7.2.8). Catalysed by acetylglutamate kinase: ACZ75_18770.
3) N-Acetyl-L-glutamate 5-phosphate => N-Acetyl-L-glutamate 5-semialdehyde. N-Acetyl-L-glutamate 5-semialdehyde + Orthophosphate + NADP+ <=> N-Acetyl-L-glutamate 5-phosphate + NADPH + H+ (R03443, EC 1.2.1.38). Catalysed by N-acetyl-gamma-glutamyl-phosphate reductase: ACZ75_14780.
4) N-Acetyl-L-glutamate 5-semialdehyde => N-Acetylornithine. Reaction R02283. No gene is listed for this step.
5) N-Acetylornithine => L-Ornithine. N-Acetylornithine + L-Glutamate <=> L-Ornithine + N-Acetyl-L-glutamate (R02282, EC 2.3.1.35). Catalysed by glutamate N-acetyltransferase / amino-acid N-acetyltransferase: argJ.

Isoleucine biosynthesis, pyruvate => 2-oxobutanoate (module M00535, partly present):
1) Pyruvate => (R)-2-Methylmalate. Reaction R07399. No gene is listed for this step.
2) (R)-2-Methylmalate => 2-Methylmaleate. (R)-2-Methylmalate <=> 2-Methylmaleate + H2O (R03896, EC 4.2.1.35). Catalysed by 3-isopropylmalate/(R)-2-methylmalate dehydratase large subunit: ACZ75_25995; 3-isopropylmalate/(R)-2-methylmalate dehydratase small subunit: ACZ75_26000.
3) 2-Methylmaleate => D-erythro-3-Methylmalate. 2-Methylmaleate + H2O <=> D-erythro-3-Methylmalate (R03898, EC 4.2.1.35). Catalysed by 3-isopropylmalate/(R)-2-methylmalate dehydratase large subunit: ACZ75_25995; 3-isopropylmalate/(R)-2-methylmalate dehydratase small subunit: ACZ75_26000.
4) D-erythro-3-Methylmalate => 2-Oxobutanoate. 2-Oxobutanoate + CO2 + NADH + H+ <=> D-erythro-3-Methylmalate + NAD+ (R00994, EC 1.1.1.85). Catalysed by 3-isopropylmalate dehydrogenase: ACZ75_26005.

Formaldehyde assimilation, ribulose monophosphate pathway (module M00345, partly present):
1) D-Ribulose 5-phosphate + Formaldehyde <=> D-arabino-Hex-3-ulose 6-phosphate. Reaction R05338. No gene is listed for this step.
2) D-arabino-Hex-3-ulose 6-phosphate <=> D-Fructose 6-phosphate. Reaction R05339. No gene is listed for this step.
3) D-Fructose 6-phosphate <=> D-Fructose 1,6-bisphosphate. ATP + D-Fructose 6-phosphate <=> ADP + D-Fructose 1,6-bisphosphate (R00756, EC 2.7.1.11). Catalysed by ATP-dependent phosphofructokinase / diphosphate-dependent phosphofructokinase: ACZ75_21945.
4) D-Fructose 1,6-bisphosphate <=> D-Glyceraldehyde 3-phosphate. D-Fructose 1,6-bisphosphate <=> Glycerone phosphate + D-Glyceraldehyde 3-phosphate (R01068, EC 4.1.2.13). Catalysed by fructose-bisphosphate aldolase, class II: ACZ75_22090.

Further reactions:
L-Threonine => 2-Oxobutanoate. L-Threonine <=> 2-Oxobutanoate + Ammonia (R00996, EC 4.3.1.19). Catalysed by threonine dehydratase: ACZ75_01165, ACZ75_16215.
L-Methionine => S-Adenosyl-L-methionine. Orthophosphate + Diphosphate + S-Adenosyl-L-methionine <=> ATP + L-Methionine + H2O (R00177, EC 2.5.1.6). Catalysed by S-adenosylmethionine synthetase: ACZ75_17410.
S-Adenosyl-L-homocysteine => S-Ribosyl-L-homocysteine. S-Adenosyl-L-homocysteine + H2O <=> S-Ribosyl-L-homocysteine + Adenine (R00194, EC 3.2.2.9). Catalysed by adenosylhomocysteine nucleosidase: ACZ75_19005.
L-Arginine => L-Ornithine + Urea. L-Arginine + H2O <=> L-Ornithine + Urea (R00551, EC 3.5.3.1). Catalysed by arginase: ACZ75_15755.
Prephenate => L-Arogenate. Oxaloacetate + L-Arogenate <=> L-Aspartate + Prephenate (R01731, EC 2.6.1.57). Catalysed by aromatic-amino-acid transaminase: ACZ75_26860.
L-Arogenate => L-Phenylalanine. L-Arogenate <=> L-Phenylalanine + H2O + CO2 (R00691, EC 4.2.1.51). Catalysed by chorismate mutase / prephenate dehydratase: ACZ75_12090.
D-Ribose 5-phosphate => 5-Phospho-alpha-D-ribose 1-diphosphate. ATP + D-Ribose 5-phosphate <=> AMP + 5-Phospho-alpha-D-ribose 1-diphosphate (R01049, EC 2.7.6.1). Catalysed by ribose-phosphate pyrophosphokinase: ACZ75_16370.
3-Methyl-2-oxobutanoic acid => alpha-Isopropylmalate. alpha-Isopropylmalate + CoA <=> Acetyl-CoA + 3-Methyl-2-oxobutanoic acid + H2O (R01213, EC 2.3.3.13). Catalysed by 2-isopropylmalate synthase: ACZ75_00460, ACZ75_09490.
alpha-Isopropylmalate => (2R,3S)-3-Isopropylmalate. (2R,3S)-3-Isopropylmalate <=> alpha-Isopropylmalate (R10170, EC 4.2.1.33). Catalysed by 3-isopropylmalate/(R)-2-methylmalate dehydratase large subunit: ACZ75_25995; 3-isopropylmalate/(R)-2-methylmalate dehydratase small subunit: ACZ75_26000.
(2R,3S)-3-Isopropylmalate => 4-Methyl-2-oxopentanoate. (2R,3S)-3-Isopropylmalate + NAD+ <=> 4-Methyl-2-oxopentanoate + CO2 + NADH + H+ (R10052, EC 1.1.1.85). Catalysed by 3-isopropylmalate dehydrogenase: ACZ75_26005.
L-Aspartate <=> Oxaloacetate. L-Aspartate + 2-Oxoglutarate <=> Oxaloacetate + L-Glutamate (R00355, EC 2.6.1.1). Catalysed by aspartate aminotransferase: ACZ75_08525.
L-Aspartate => L-Asparagine. ATP + L-Aspartate + L-Glutamine + H2O <=> AMP + Diphosphate + L-Asparagine + L-Glutamate (R00578, EC 6.3.5.4). Catalysed by asparagine synthase (glutamine-hydrolysing): ACZ75_17975, ACZ75_18115.
L-Glutamate => L-Glutamine. ATP + L-Glutamate + Ammonia <=> ADP + Orthophosphate + L-Glutamine (R00253, EC 6.3.1.2). Catalysed by glutamine synthetase: ACZ75_21860.
L-Glutamine => L-Glutamate. 2 L-Glutamate + NADP+ <=> L-Glutamine + 2-Oxoglutarate + NADPH + H+ (R00114, EC 1.4.1.13). Catalysed by glutamate synthase (NADPH) large chain: ACZ75_19780; glutamate synthase (NADPH) small chain: gltD (ACZ75_19785).
Glycine <=> L-Serine. 5,10-Methylenetetrahydrofolate + Glycine + H2O <=> Tetrahydrofolate + L-Serine (R00945, EC 2.1.2.1). Catalysed by glycine hydroxymethyltransferase: glyA (ACZ75_10665).
L-Serine => Pyruvate. L-Serine <=> Pyruvate + Ammonia (R00220, EC 4.3.1.17, 4.3.1.19). Catalysed by L-serine dehydratase: ACZ75_06210; threonine dehydratase: ACZ75_01165, ACZ75_16215.
2-Oxoglutarate <=> L-Glutamate. L-Alanine + 2-Oxoglutarate <=> Pyruvate + L-Glutamate (R00258, EC 2.6.1.2). Catalysed by alanine-synthesizing transaminase: ACZ75_26260.
(S)-1-Pyrroline-5-carboxylate => L-Proline. L-Proline + NAD+ <=> (S)-1-Pyrroline-5-carboxylate + NADH + H+ (R01248, EC 1.5.1.2). Catalysed by pyrroline-5-carboxylate reductase: ACZ75_14380.
O-Phospho-L-serine => L-Cysteine. O-Phospho-L-serine + Hydrogen sulfide <=> L-Cysteine + Orthophosphate (R07274, EC 2.5.1.47). Catalysed by cysteine synthase: ACZ75_22170.
O-Acetyl-L-serine => S-Sulfo-L-cysteine. O-Acetyl-L-serine + Thiosulfate <=> S-Sulfo-L-cysteine + Acetate (R03132, EC 2.5.1.144). Catalysed by S-sulfo-L-cysteine synthase (O-acetyl-L-serine-dependent): ACZ75_12025.
L-Histidinol => L-Histidine. L-Histidinol + 2 NAD+ + H2O <=> L-Histidine + 2 NADH + 2 H+ (R01158, EC 1.1.1.23). Catalysed by histidinol dehydrogenase: ACZ75_19845.
L-Leucine <=> 4-Methyl-2-oxopentanoate. L-Leucine + 2-Oxoglutarate <=> 4-Methyl-2-oxopentanoate + L-Glutamate (R01090, EC 2.6.1.42). Catalysed by branched-chain amino acid aminotransferase: ACZ75_10270.

Modules complete in this genome:
Valine/isoleucine biosynthesis, pyruvate => valine / 2-oxobutanoate => isoleucine (M00019)
Serine biosynthesis, glycerate-3P => serine (M00020)
Cysteine biosynthesis, serine => cysteine (M00021)
Shikimate pathway, phosphoenolpyruvate + erythrose-4P => chorismate (M00022)
Tryptophan biosynthesis, chorismate => tryptophan (M00023)
Phenylalanine biosynthesis, chorismate => phenylpyruvate => phenylalanine (M00024)
Tyrosine biosynthesis, chorismate => HPP => tyrosine (M00025)
Histidine biosynthesis, PRPP => histidine (M00026)
Cysteine biosynthesis, homocysteine + serine => cysteine (M00338)
Citrate cycle, first carbon oxidation, oxaloacetate => 2-oxoglutarate (M00010)
Glycolysis, core module involving three-carbon compounds (M00002)
PRPP biosynthesis, ribose-5P => PRPP (M00005)
Pentose phosphate pathway, non-oxidative phase, fructose-6P => ribose-5P (M00007)
Proline biosynthesis, glutamate => proline (M00015)
Lysine biosynthesis, succinyl-DAP pathway, aspartate => lysine (M00016)
Threonine biosynthesis, aspartate => homoserine => threonine (M00018)
Isoleucine biosynthesis, threonine => 2-oxobutanoate => isoleucine (M00570)
Leucine biosynthesis, 2-oxoisovalerate => 2-oxoisocaproate (M00432)
Arginine biosynthesis, ornithine => arginine (M00844)
